Cecum.out.p_ctg.gfa.seq.fa.len.linear.fa.bin.852 (ParkinsonLab/ChickenGIT_modeling): melibiose degradation
Organism: an organism or community that the file does not name
30 reactions and 1 gene.

reaction | equation | compartment | EC | gene rule | PMID
Galactosylglycerol galactohydrolase | H2O + Galactosylglycerol => Glycerol + Galactose | cytosol | 3.2.1.22 | sequence_7_252736_254472 | -
3-O-alpha-D-Galactosyl-1D-myo-inositol galactohydrolase | H2O + Galactinol => Galactose + L-Inositol | cytosol | 3.2.1.22 | sequence_7_252736_254472 | -
Epimelibiose galactohydrolase | H2O + Epimelibiose => Galactose + D-Mannose | cytosol | 3.2.1.22 | sequence_7_252736_254472 | -
Melibiitol galactohydrolase | H2O + Melibiitol => Galactose + Sorbitol | cytosol | 3.2.1.22 | sequence_7_252736_254472 | -
a-galactosidase (stachyose) | H2O + Stachyose => Galactose + Melitose | cytosol | 3.2.1.22 | sequence_7_252736_254472 | -
Raffinose galactohydrolase | H2O + Melitose => Sucrose + Galactose | cytosol | 3.2.1.22 | sequence_7_252736_254472 | -
Raffinose galactohydrolase | H2O + Melitose => Sucrose + beta D-Galactose | cytosol | 3.2.1.22 | sequence_7_252736_254472 | -
Raffinose galactohydrolase | H2O + Melitose => Sucrose + alpha-D-Galactose | cytosol | 3.2.1.22 | sequence_7_252736_254472 | -
alpha-galactosidase, putative / melibiase, putative / alpha-D-galactoside galactohydrolase, putative | H2O + Digalactosylceramide <=> Galactose + Cerebroside | cytosol | 3.2.1.22 | sequence_7_252736_254472 | -
alpha-galactosidase, putative / melibiase, putative / alpha-D-galactoside galactohydrolase, putative | H2O + DGDG <=> Galactose + MGDG | cytosol | 3.2.1.22 | sequence_7_252736_254472 | -
rxn03838 | H2O + Manninotriose => Galactose + Melibiose | cytosol | 3.2.1.22 | sequence_7_252736_254472 | -
melibiose galactohydrolase | H2O + Melibiose => D-Glucose + Galactose | cytosol | 3.2.1.22 | sequence_7_252736_254472 | -
alpha-D-galactosidase | H2O + Melibiose => beta-D-Glucose + alpha-D-Galactose | cytosol | 3.2.1.22 | sequence_7_252736_254472 | -
melibiose galactohydrolase | H2O + Melibiose => ALPHA-D-GLUCOSE + alpha-D-Galactose | cytosol | 3.2.1.22 | sequence_7_252736_254472 | -
Digalactosylceramide galactohydrolase | H2O + Digalactosylceramide => Galactose + Cerebroside | cytosol | 3.2.1.22 | sequence_7_252736_254472 | -
Digalactosyl-diacylglycerol galactohydrolase | H2O + DGDG => Galactose + MGDG | cytosol | 3.2.1.22 | sequence_7_252736_254472 | -
Galactosylglycerol galactohydrolase | H2O + Galactosylglycerol => Glycerol + beta D-Galactose | cytosol | 3.2.1.22 | sequence_7_252736_254472 | -
Galactosylglycerol galactohydrolase | H2O + Galactosylglycerol => Glycerol + alpha-D-Galactose | cytosol | 3.2.1.22 | sequence_7_252736_254472 | -
1-alpha-D-Galactosyl-myo-inositol galactohydrolase | H2O + Galactinol => L-Inositol + beta D-Galactose | cytosol | 3.2.1.22 | sequence_7_252736_254472 | -
1-alpha-D-Galactosyl-myo-inositol galactohydrolase | H2O + Galactinol => L-Inositol + alpha-D-Galactose | cytosol | 3.2.1.22 | sequence_7_252736_254472 | -
Epimelibiose galactohydrolase | H2O + Epimelibiose => alpha-D-Galactose + ALPHA-D-MANNOSE | cytosol | 3.2.1.22 | sequence_7_252736_254472 | -
Melibiitol galactohydrolase | H2O + Melibiitol => Sorbitol + beta D-Galactose | cytosol | 3.2.1.22 | sequence_7_252736_254472 | -
Melibiitol galactohydrolase | H2O + Melibiitol => Sorbitol + alpha-D-Galactose | cytosol | 3.2.1.22 | sequence_7_252736_254472 | -
R03634 | H2O + Stachyose => Melitose + beta D-Galactose | cytosol | 3.2.1.22 | sequence_7_252736_254472 | -
R03634 | H2O + Stachyose => Melitose + alpha-D-Galactose | cytosol | 3.2.1.22 | sequence_7_252736_254472 | -
Digalactosylceramide galactohydrolase | H2O + Digalactosylceramide => beta D-Galactose + Cerebroside | cytosol | 3.2.1.22 | sequence_7_252736_254472 | -
Digalactosylceramide galactohydrolase | H2O + Digalactosylceramide => Cerebroside + alpha-D-Galactose | cytosol | 3.2.1.22 | sequence_7_252736_254472 | -
Digalactosyl-diacylglycerol galactohydrolase | H2O + 2,3-Di-O-acyl-1-O-(6-O-alpha-D-galactosyl-beta-D-galactosyl)-D- glycerol => beta D-Galactose + MGDG | cytosol | 3.2.1.22 | sequence_7_252736_254472 | -
Digalactosyl-diacylglycerol galactohydrolase | H2O + 2,3-Di-O-acyl-1-O-(6-O-alpha-D-galactosyl-beta-D-galactosyl)-D- glycerol => MGDG + alpha-D-Galactose | cytosol | 3.2.1.22 | sequence_7_252736_254472 | -
R05549 | H2O + Manninotriose => Melibiose + alpha-D-Galactose | cytosol | 3.2.1.22 | sequence_7_252736_254472 | -